Pathway: Base excision repair - Chlamydia pneumoniae AR39
KEGG pathway cpa03410
Organism: Chlamydia pneumoniae AR39 (Prokaryotes > Bacteria > Chlamydiota > Chlamydia)
Genes are placed on KEGG's reference pathway by orthology. The organism may not use every step.
Class: Genetic Information Processing > Replication and repair

[Genes]
CP_1032: endonuclease III [K10773; EC 3.2.2.-, 4.2.99.18]
CP_1099: uracil-DNA glycosylase [K03648; EC 3.2.2.27]
CP_0353: A/G-specific adenine glycosylase [K03575; EC 3.2.2.31]
CP_0248: DNA-3-methyladenine glycosylase [K03652; EC 3.2.2.21]
CP_0014: endonuclease IV [K01151; EC 3.1.21.2]
CP_0187: single-stranded-DNA-specific exonuclease RecJ [K07462; EC 3.1.-.-]
CP_0624: DNA ligase [K01972; EC 6.5.1.2]
